One subsystem of AnabaenaPCC7120 (extrevaro/CYANICA), a genome-scale metabolic model of an organism or community that the file does not name: 17 reactions and 54 genes.

- H2O + PPi -> 2 Pi in the vegetative cell cytoplasm. Pyrophosphate phosphohydrolase (EC 3.6.1.1), encoded by all3570.
- ATP -> ADP + Polyphosphate in the vegetative cell cytoplasm. ATP:polyphosphate phosphotransferase (EC 2.7.4.1), encoded by alr3593.
- ATP + PPi <-> ADP + Triphosphate in the vegetative cell cytoplasm. RA0153 (EC 2.7.4.1), encoded by alr3593.
- ATP + Pi -> ADP + PPi in the vegetative cell cytoplasm. RA0154 (EC 2.7.4.1), encoded by alr3593.
- 3 ADP [vegetative cell cytoplasm] + 3 Pi [vegetative cell cytoplasm] + 14 H+ [vegetative cell periplasm] -> 14 H+ [vegetative cell cytoplasm] + 3 ATP [vegetative cell cytoplasm] + 3 H2O [vegetative cell cytoplasm]. RA0493 (EC 3.6.3.14), encoded by all0004 and all0005 and all0006 and all0007 and all0008 and all0010 and all5038 and all5039 and asl0009.
- 5 H+ [vegetative cell cytoplasm] + NADPH [vegetative cell cytoplasm] + Plastoquinone-9 [vegetative cell cytoplasmic membrane] -> 4 H+ [vegetative cell periplasm] + NADP+ [vegetative cell cytoplasm] + Plastoquinol-9 [vegetative cell cytoplasmic membrane]. RA0447 (EC 1.6.5.3), encoded by ((alr3957 and alr3956) and ((alr0223 and all4883 and all3842 and alr0225 and alr0226 and asr4809) and (alr3355 and alr0224 and all3840 and all3841 and all1732 and alr4216))) and (alr4156 and alr4157 and alr0762 and alr0751 and alr0752).
- 4 H+ [vegetative cell cytoplasm] + O2 [vegetative cell cytoplasm] + 2 Plastoquinol-9 [vegetative cell cytoplasmic membrane] -> 2 H2O [vegetative cell cytoplasm] + 4 H+ [vegetative cell periplasm] + 2 Plastoquinone-9 [vegetative cell cytoplasmic membrane]. RA0461 (EC 1.10.3.-), encoded by all4023 and all4024.
- 4 H+ [vegetative cell cytoplasm] + H2O [vegetative cell cytoplasm] + NADPH [vegetative cell cytoplasm] + CO2 [vegetative cell cytoplasm] + Plastoquinone-9 [vegetative cell cytoplasmic membrane] -> 4 H+ [vegetative cell periplasm] + NADP+ [vegetative cell cytoplasm] + Bicarbonate [vegetative cell cytoplasm] + Plastoquinol-9 [vegetative cell cytoplasmic membrane]. RA0449 (EC 1.6.5.3), encoded by ((alr3957 and alr3956) and ((alr0223 and all4883 and all3842 and alr0225 and alr0226 and asr4809) and (alr3355 and alr0224 and all3840 and all3841 and all1732 and alr4216))) and (alr4156 and alr4157 and alr0762 and alr0751 and alr0752).
- Plastoquinol-9 [vegetative cell cytoplasmic membrane] + Oxidized Rieske in Cytochrome-b6f [vegetative cell cytoplasmic membrane] -> H+ [vegetative cell periplasm] + Plastosemiquinone at the luminal side of Cytochrome-b6f [vegetative cell cytoplasmic membrane] + Reduced Rieske in Cytochrome-b6f [vegetative cell cytoplasmic membrane]. RA0470 (EC 1.10.99.1), encoded by alr3421 and alr3422 and all2452 and asl1922 and asl4754 and asl4263 and asr1366 and (all0606 or all1512 or all4511 or all2453).
- Plastosemiquinone at the luminal side of Cytochrome-b6f [vegetative cell cytoplasmic membrane] + Triply protonated Heme B in Cytochrome-b6f [vegetative cell cytoplasmic membrane] -> H+ [vegetative cell periplasm] + Plastoquinone at the stromal side of Cytochrome-b6f [vegetative cell cytoplasmic membrane] + Twice protonated Heme B in Cytochrome-b6f [vegetative cell cytoplasmic membrane]. RA0472 (EC 1.10.99.1), encoded by alr3421 and alr3422 and all2452 and asl1922 and asl4754 and asl4263 and asr1366 and (all0606 or all1512 or all4511 or all2453).
- Plastoquinone at the stromal side of Cytochrome-b6f -> Plastoquinone-9 in the vegetative cell cytoplasmic membrane. RA0473 (EC 1.10.99.1), encoded by alr3421 and alr3422 and all2452 and asl1922 and asl4754 and asl4263 and asr1366 and (all0606 or all1512 or all4511 or all2453).
- H+ [vegetative cell cytoplasm] + NADH [vegetative cell cytoplasm] + Plastoquinone-9 [vegetative cell cytoplasmic membrane] -> NAD+ [vegetative cell cytoplasm] + Plastoquinol-9 [vegetative cell cytoplasmic membrane]. RA0453 (EC 1.6.99.3), encoded by all1126 or all1127 or all1553 or all2964 or alr4094 or alr5211.
- Succinate [vegetative cell cytoplasm] + Plastoquinone-9 [vegetative cell cytoplasmic membrane] -> Fumarate [vegetative cell cytoplasm] + Plastoquinol-9 [vegetative cell cytoplasmic membrane]. RA0514 (EC 1.3.5.1), encoded by all0945 and all2970.
- H+ [vegetative cell cytoplasm] + Plastoquinone at the stromal side of Cytochrome-b6f [vegetative cell cytoplasmic membrane] + Twice protonated Heme B in Cytochrome-b6f [vegetative cell cytoplasmic membrane] -> Triply protonated Heme B in Cytochrome-b6f [vegetative cell cytoplasmic membrane] + Plastosemiquinone at the stromal side of Cytochrome-b6f [vegetative cell cytoplasmic membrane]. RA0474 (EC 1.10.99.1), encoded by alr3421 and alr3422 and all2452 and asl1922 and asl4754 and asl4263 and asr1366 and (all0606 or all1512 or all4511 or all2453).
- H+ [vegetative cell cytoplasm] + Twice protonated Heme B in Cytochrome-b6f [vegetative cell cytoplasmic membrane] + Plastosemiquinone at the stromal side of Cytochrome-b6f [vegetative cell cytoplasmic membrane] -> Plastoquinol-9 [vegetative cell cytoplasmic membrane] + Triply protonated Heme B in Cytochrome-b6f [vegetative cell cytoplasmic membrane]. RA0475 (EC 1.10.99.1), encoded by alr3421 and alr3422 and all2452 and asl1922 and asl4754 and asl4263 and asr1366 and (all0606 or all1512 or all4511 or all2453).
- Oxidized plastocyanin [vegetative cell periplasm] + Reduced Rieske in Cytochrome-b6f [vegetative cell cytoplasmic membrane] -> Reduced plastocyanin [vegetative cell periplasm] + Oxidized Rieske in Cytochrome-b6f [vegetative cell cytoplasmic membrane]. RA0471 (EC 1.10.99.1), encoded by alr3421 and alr3422 and all2452 and asl1922 and asl4754 and asl4263 and asr1366 and (all0606 or all1512 or all4511 or all2453).
- 8 H+ [vegetative cell cytoplasm] + O2 [vegetative cell cytoplasm] + 4 Reduced plastocyanin [vegetative cell periplasm] -> 2 H2O [vegetative cell cytoplasm] + 4 H+ [vegetative cell periplasm] + 4 Oxidized plastocyanin [vegetative cell periplasm]. RA0458 (EC 1.9.3.1), encoded by alr0950 and alr0951 and alr0952.

Genes: all3570, alr3593, alr3957, alr3956, alr0223, all4883, all3842, alr0225, alr0226, asr4809, alr3355, alr0224, all3840, all3841, all1732, alr4216, alr4156, alr4157, alr0762, alr0751, alr0752, all1126, all1127, all1553, all2964, alr4094, alr5211, alr0950, alr0951, alr0952, all4023, all4024, alr3421, alr3422, all2452, asl1922, asl4754, asl4263, asr1366, all0606, all1512, all4511, all2453, all0004, all0005, all0006, all0007, all0008, all0010, all5038, all5039, asl0009, all0945, all2970

Subsystem: Oxidative phosphorylation